A KEGG organism pathway
Organism: Rhizobium leguminosarum bv. trifolii WSM2304 (Prokaryotes > Bacteria > Alphaproteobacteria > Rhizobium)
Projected from a reference pathway through KEGG orthologs, so not all of it need apply to this organism.
Only part of this genome's gene assignments is listed here.

Reaction sequence 1 (genes listed for only part of it)
1) Malonyl-[acyl-carrier protein] => Malonyl-[acp] methyl ester. Reaction R09543.
2) Malonyl-[acp] methyl ester => 3-Ketoglutaryl-[acp] methyl ester. Malonyl-[acp] methyl ester + Malonyl-[acyl-carrier protein] <=> 3-Ketoglutaryl-[acp] methyl ester + CO2 + Acyl-carrier protein (R10115, EC 2.3.1.179, 2.3.1.41). Catalysed by 3-oxoacyl-[acyl-carrier-protein] synthase I: Rleg2_4057; 3-oxoacyl-[acyl-carrier-protein] synthase II: Rleg2_1059, Rleg2_1755, Rleg2_2114, Rleg2_2115.
3) 3-Ketoglutaryl-[acp] methyl ester => 3-Hydroxyglutaryl-[acp] methyl ester. 3-Ketoglutaryl-[acp] methyl ester + NADPH + H+ <=> 3-Hydroxyglutaryl-[acp] methyl ester + NADP+ (R10116, EC 1.1.1.100). Catalysed by 3-oxoacyl-[acyl-carrier protein] reductase: Rleg2_0719, Rleg2_0941, Rleg2_1057, Rleg2_3099, Rleg2_3641, Rleg2_4846, Rleg2_5170, Rleg2_5878, Rleg2_6280, Rleg2_6281.
4) 3-Hydroxyglutaryl-[acp] methyl ester => Enoylglutaryl-[acp] methyl ester. 3-Hydroxyglutaryl-[acp] methyl ester <=> Enoylglutaryl-[acp] methyl ester + H2O (R10117, EC 4.2.1.59). Catalysed by 3-hydroxyacyl-[acyl-carrier-protein] dehydratase: Rleg2_1592, Rleg2_2116.
5) Enoylglutaryl-[acp] methyl ester => Glutaryl-[acp] methyl ester. Enoylglutaryl-[acp] methyl ester + NADPH + H+ <=> Glutaryl-[acp] methyl ester + NADP+ (R10118, EC 1.3.1.10). Catalysed by enoyl-[acyl-carrier protein] reductase I: Rleg2_0591, Rleg2_4058.
6) Glutaryl-[acp] methyl ester => 3-Ketopimeloyl-[acp] methyl ester. Glutaryl-[acp] methyl ester + Malonyl-[acyl-carrier protein] <=> 3-Ketopimeloyl-[acp] methyl ester + CO2 + Acyl-carrier protein (R10119, EC 2.3.1.179, 2.3.1.41). Catalysed by 3-oxoacyl-[acyl-carrier-protein] synthase I: Rleg2_4057; 3-oxoacyl-[acyl-carrier-protein] synthase II: Rleg2_1059, Rleg2_1755, Rleg2_2114, Rleg2_2115.
7) 3-Ketopimeloyl-[acp] methyl ester => 3-Hydroxypimeloyl-[acp] methyl ester. 3-Ketopimeloyl-[acp] methyl ester + NADPH + H+ <=> 3-Hydroxypimeloyl-[acp] methyl ester + NADP+ (R10120, EC 1.1.1.100). Catalysed by 3-oxoacyl-[acyl-carrier protein] reductase: Rleg2_0719, Rleg2_0941, Rleg2_1057, Rleg2_3099, Rleg2_3641, Rleg2_4846, Rleg2_5170, Rleg2_5878, Rleg2_6280, Rleg2_6281.
8) 3-Hydroxypimeloyl-[acp] methyl ester => Enoylpimeloyl-[acp] methyl ester. 3-Hydroxypimeloyl-[acp] methyl ester <=> Enoylpimeloyl-[acp] methyl ester + H2O (R10121, EC 4.2.1.59). Catalysed by 3-hydroxyacyl-[acyl-carrier-protein] dehydratase: Rleg2_1592, Rleg2_2116.
9) Enoylpimeloyl-[acp] methyl ester => Pimeloyl-[acyl-carrier protein] methyl ester. Enoylpimeloyl-[acp] methyl ester + NADPH + H+ <=> Pimeloyl-[acyl-carrier protein] methyl ester + NADP+ (R10122, EC 1.3.1.10). Catalysed by enoyl-[acyl-carrier protein] reductase I: Rleg2_0591, Rleg2_4058.
10) Pimeloyl-[acyl-carrier protein] methyl ester => Pimeloyl-[acyl-carrier protein]. Reaction R09725.

Further reactions
- Biotin => Biotinyl-5'-AMP. ATP + Biotin <=> Diphosphate + Biotinyl-5'-AMP (R01074, EC 6.3.4.15). Catalysed by BirA family transcriptional regulator, biotin operon repressor / biotin---[acetyl-CoA-carboxylase] ligase: Rleg2_1275.
- Biotinyl-5'-AMP => Holo-[carboxylase]. Biotinyl-5'-AMP + Apo-[carboxylase] <=> AMP + Holo-[carboxylase] (R05145, EC 6.3.4.15). Catalysed by BirA family transcriptional regulator, biotin operon repressor / biotin---[acetyl-CoA-carboxylase] ligase: Rleg2_1275.

Name of this pathway: Biotin metabolism - Rhizobium leguminosarum bv. trifolii WSM2304
KEGG pathway rlt00780
Class: Metabolism > Metabolism of cofactors and vitamins
